Eucalyptus_grandis_SEED_model (dengxiao01/model_contorl): Nitrogen metabolism
Organism: Eucalyptus grandis
3 reactions and 1 gene.
The model file names no subsystems; reactions are grouped by the subsystem or pathway that their identifiers have in BiGG, VMH, KEGG or MetaCyc, so a group may be only a fragment of its pathway.

reaction | equation | compartment | EC | gene rule | PMID
rxn00102_c0: carbonate hydro lyase carbon dioxide forming | H+ + H2CO3 <=> H2O + CO2 | cytosol_0 | 4.2.1.1 | unknown gene | -
rxn00102_d0: carbonate hydro lyase carbon dioxide forming d0 | H+ + H2CO3 <=> H2O + CO2 | stroma_0 | 4.2.1.1 | unknown gene | -
rxn00571_c0: nitrite NAD plus oxidoreductase | NADH + H+ + Nitrate => H2O + NAD + Nitrite | cytosol_0 | 1.6.6.1, 1.7.1.1, 1.7.1.2 | Eucgr.F03744.1 | -